Biosynthesis of secondary metabolites - Shigella sp. PIB (part 3 of 3)
KEGG pathway shig01110
Organism: Shigella sp. PIB (Prokaryotes > Bacteria > Enterobacteria > Shigella)
Genes are placed on KEGG's reference pathway by orthology. The organism may not use every step.
Only part of this genome's gene assignments is listed here.

Further reactions
* S-Adenosylmethioninamine + Putrescine <=> Spermidine. S-Adenosylmethioninamine + Putrescine <=> 5'-Methylthioadenosine + Spermidine (R01920, EC 2.5.1.16). Catalysed by spermidine synthase: speE (LXH19_18175).
* sn-Glycerol 3-phosphate <=> Glycerone phosphate. sn-Glycerol 3-phosphate + NAD+ <=> Glycerone phosphate + NADH + H+ (R00842, EC 1.1.1.94). Catalysed by glycerol-3-phosphate dehydrogenase (NAD(P)+): gpsA (LXH19_00535).
* sn-Glycerol 3-phosphate <=> Glycerone phosphate. sn-Glycerol 3-phosphate + NADP+ <=> Glycerone phosphate + NADPH + H+ (R00844, EC 1.1.1.94). Catalysed by glycerol-3-phosphate dehydrogenase (NAD(P)+): gpsA.
* sn-Glycerol 3-phosphate <=> Glycerone phosphate. sn-Glycerol 3-phosphate + FAD <=> Glycerone phosphate + FADH2 (R00848, EC 1.1.5.3). Catalysed by glycerol-3-phosphate dehydrogenase: glpD (LXH19_01645), glpA (LXH19_07860); glycerol-3-phosphate dehydrogenase subunit B: glpB (LXH19_07855).
* sn-Glycerol 3-phosphate <=> 1-Acyl-sn-glycerol 3-phosphate. sn-Glycerol 3-phosphate + Acyl-CoA <=> 1-Acyl-sn-glycerol 3-phosphate + CoA (R00851, EC 2.3.1.15). Catalysed by glycerol-3-phosphate O-acyltransferase: plsB (LXH19_20610).
* sn-Glycerol 3-phosphate <=> 1-Acyl-sn-glycerol 3-phosphate. Acyl phosphate + sn-Glycerol 3-phosphate <=> 1-Acyl-sn-glycerol 3-phosphate + Orthophosphate (R12241, EC 2.3.1.275). Catalysed by acyl phosphate:glycerol-3-phosphate acyltransferase: plsY (LXH19_03395).
* D-Ribulose 5-phosphate <=> D-Xylulose 5-phosphate (R01529, EC 5.1.3.1). Catalysed by ribulose-phosphate 3-epimerase: rpe (LXH19_01845).
* 2-Polyprenyl-6-methoxyphenol <=> 2-Polyprenyl-6-methoxy-1,4-benzoquinone. 2-Polyprenyl-6-methoxyphenol + Oxygen <=> 2-Polyprenyl-6-methoxy-1,4-benzoquinone + H2O (R08773, EC 1.14.13.-). Catalysed by 2-octaprenyl-6-methoxyphenol hydroxylase: ubiH.
* 2-Polyprenyl-6-methoxy-1,4-benzoquinone <=> 2-Polyprenyl-3-methyl-6-methoxy-1,4-benzoquinone. 2-Polyprenyl-6-methoxy-1,4-benzoquinone + S-Adenosyl-L-methionine <=> 2-Polyprenyl-3-methyl-6-methoxy-1,4-benzoquinone + S-Adenosyl-L-homocysteine (R08774). Catalysed by demethylmenaquinone methyltransferase / 2-methoxy-6-polyprenyl-1,4-benzoquinol methylase: ubiE.
* 2-Polyprenyl-3-methyl-6-methoxy-1,4-benzoquinone <=> 2-Polyprenyl-3-methyl-5-hydroxy-6-methoxy-1,4-benzoquinone. 2-Polyprenyl-3-methyl-6-methoxy-1,4-benzoquinone + Reduced acceptor + Oxygen <=> 2-Polyprenyl-3-methyl-5-hydroxy-6-methoxy-1,4-benzoquinone + Acceptor + H2O (R08775, EC 1.14.13.-). Catalysed by 3-demethoxyubiquinol 3-hydroxylase: ubiF.
* D-Fructose 6-phosphate <=> D-Fructose 1,6-bisphosphate. ATP + D-Fructose 6-phosphate <=> ADP + D-Fructose 1,6-bisphosphate (R00756, EC 2.7.1.11). Catalysed by 6-phosphofructokinase 1: pfkA (LXH19_21280); 6-phosphofructokinase 2: pfkB (LXH19_10350).
* D-Fructose 1,6-bisphosphate <=> Glycerone phosphate + D-Glyceraldehyde 3-phosphate (R01068, EC 4.1.2.13). Catalysed by fructose-bisphosphate aldolase, class II: fbaA (LXH19_04210); fructose-bisphosphate aldolase, class I: fbaB (LXH19_08580).
* D-Glyceraldehyde 3-phosphate <=> Glycerone phosphate (R01015, EC 5.3.1.1). Catalysed by triosephosphate isomerase (TIM): tpiA (LXH19_21265).
* D-Glyceraldehyde 3-phosphate <=> 3-Phospho-D-glyceroyl phosphate. D-Glyceraldehyde 3-phosphate + Orthophosphate + NAD+ <=> 3-Phospho-D-glyceroyl phosphate + NADH + H+ (R01061, EC 1.2.1.12). Catalysed by glyceraldehyde 3-phosphate dehydrogenase (phosphorylating): gapA (LXH19_10070), gap (LXH19_11790).
* D-Glyceraldehyde 3-phosphate + D-Fructose 6-phosphate <=> D-Erythrose 4-phosphate + D-Xylulose 5-phosphate. D-Fructose 6-phosphate + D-Glyceraldehyde 3-phosphate <=> D-Erythrose 4-phosphate + D-Xylulose 5-phosphate (R01067, EC 2.2.1.1). Catalysed by transketolase: tkt (LXH19_04160), tkt (LXH19_06790).
* D-Glyceraldehyde 3-phosphate + Sedoheptulose 7-phosphate <=> D-Xylulose 5-phosphate + D-Ribose 5-phosphate. Sedoheptulose 7-phosphate + D-Glyceraldehyde 3-phosphate <=> D-Ribose 5-phosphate + D-Xylulose 5-phosphate (R01641, EC 2.2.1.1). Catalysed by transketolase: tkt.
* D-Ribose 5-phosphate <=> 5-Phospho-alpha-D-ribose 1-diphosphate. ATP + D-Ribose 5-phosphate <=> AMP + 5-Phospho-alpha-D-ribose 1-diphosphate (R01049, EC 2.7.6.1). Catalysed by ribose-phosphate pyrophosphokinase: prs (LXH19_12710).
* D-Ribose 5-phosphate <=> D-Ribulose 5-phosphate (R01056, EC 5.3.1.6). Catalysed by ribose 5-phosphate isomerase A: rpiA (LXH19_04265).
* D-Glyceraldehyde 3-phosphate + Sedoheptulose 7-phosphate <=> D-Erythrose 4-phosphate + D-Fructose 6-phosphate. Sedoheptulose 7-phosphate + D-Glyceraldehyde 3-phosphate <=> D-Erythrose 4-phosphate + D-Fructose 6-phosphate (R08575, EC 2.2.1.2). Catalysed by transaldolase: tal (LXH19_06795), tal (LXH19_18755).
* D-Fructose 6-phosphate <=> D-Fructose 1,6-bisphosphate. D-Fructose 1,6-bisphosphate + H2O <=> D-Fructose 6-phosphate + Orthophosphate (R00762, EC 3.1.3.11). Catalysed by fructose-1,6-bisphosphatase II: yggF (LXH19_04185), glpX (LXH19_21235); fructose-1,6-bisphosphatase I: fbp (LXH19_19615).
* 2-Oxoadipate <=> Glutaryl-CoA. 2-Oxoadipate + CoA + NAD+ <=> Glutaryl-CoA + CO2 + NADH + H+ (R01933, EC 1.2.1.-). Catalysed by dihydrolipoyl dehydrogenase: lpdA; 2-oxoglutarate dehydrogenase E2 component (dihydrolipoamide succinyltransferase): odhB.
* Indole <=> L-Tryptophan. L-Serine + Indole <=> L-Tryptophan + H2O (R00674, EC 4.2.1.20). Catalysed by tryptophan synthase alpha chain: trpA; tryptophan synthase beta chain: trpB.
* S-Adenosyl-L-methionine <=> S-Adenosylmethioninamine. S-Adenosyl-L-methionine + H+ <=> S-Adenosylmethioninamine + CO2 (R00178, EC 4.1.1.50). Catalysed by S-adenosylmethionine decarboxylase: speD (LXH19_18180).
* Shikimate <=> 3-Dehydroshikimate. Shikimate + NAD+ <=> 3-Dehydroshikimate + NADH + H+ (R06847, EC 1.1.1.282). Catalysed by quinate/shikimate dehydrogenase: ydiB.
* L-Arginine <=> Agmatine. L-Arginine <=> Agmatine + CO2 (R00566, EC 4.1.1.19). Catalysed by arginine decarboxylase: adiA (LXH19_20255); arginine decarboxylase: speA (LXH19_04140).
* Agmatine <=> Putrescine. Agmatine + H2O <=> Putrescine + Urea (R01157, EC 3.5.3.11). Catalysed by agmatinase: speB (LXH19_04150).
* Prephenate <=> 3-(4-Hydroxyphenyl)pyruvate. Prephenate + NAD+ <=> 3-(4-Hydroxyphenyl)pyruvate + CO2 + NADH + H+ (R01728, EC 1.3.1.12). Catalysed by chorismate mutase / prephenate dehydrogenase: tyrA.
* Isocitrate <=> Oxalosuccinate. Isocitrate + NADP+ <=> Oxalosuccinate + NADPH + H+ (R01899, EC 1.1.1.42). Catalysed by isocitrate dehydrogenase: icd (LXH19_13010).
* Oxalosuccinate <=> 2-Oxoglutarate. Oxalosuccinate <=> 2-Oxoglutarate + CO2 (R00268, EC 1.1.1.42). Catalysed by isocitrate dehydrogenase: icd.
* (S)-Malate <=> Oxaloacetate. (S)-Malate + Quinone <=> Oxaloacetate + Hydroquinone (R00361, EC 1.1.5.4). Catalysed by malate dehydrogenase (quinone): mqo (LXH19_08025).
* (S)-Malate <=> Fumarate. (S)-Malate <=> Fumarate + H2O (R01082, EC 4.2.1.2). Catalysed by fumarate hydratase D: fumD (LXH19_10595); fumarate hydratase, class II: fumC (LXH19_10925); fumarate hydratase E: fumE (LXH19_04190).
* D-Glucose 1-phosphate <=> alpha-D-Glucose 6-phosphate (R00959, EC 5.4.2.2). Catalysed by phosphoglucomutase: pgm (LXH19_15465).
* alpha-D-Glucose 6-phosphate <=> beta-D-Glucose 6-phosphate (R02739, EC 5.3.1.9). Catalysed by glucose-6-phosphate isomerase: pgi (LXH19_20690).
* beta-D-Glucose 6-phosphate <=> D-Glucono-1,5-lactone 6-phosphate. beta-D-Glucose 6-phosphate + NADP+ <=> D-Glucono-1,5-lactone 6-phosphate + NADPH + H+ (R02736, EC 1.1.1.363, 1.1.1.49). Catalysed by glucose-6-phosphate 1-dehydrogenase: zwf (LXH19_09680).
* D-Glucono-1,5-lactone 6-phosphate <=> 6-Phospho-D-gluconate. D-Glucono-1,5-lactone 6-phosphate + H2O <=> 6-Phospho-D-gluconate (R02035, EC 3.1.1.31). Catalysed by 6-phosphogluconolactonase: pgl (LXH19_15055).
* 6-Phospho-D-gluconate <=> D-Ribulose 5-phosphate. 6-Phospho-D-gluconate + NADP+ <=> D-Ribulose 5-phosphate + CO2 + NADPH + H+ (R01528, EC 1.1.1.44). Catalysed by 6-phosphogluconate dehydrogenase: gndA (LXH19_08895).
* 6-Phospho-D-gluconate <=> D-Ribulose 5-phosphate. 6-Phospho-D-gluconate + NAD+ <=> D-Ribulose 5-phosphate + CO2 + NADH + H+ (R10221, EC 1.1.1.343). Catalysed by 6-phosphogluconate dehydrogenase: gndA.
* beta-D-Glucose 6-phosphate <=> D-Glucono-1,5-lactone 6-phosphate. beta-D-Glucose 6-phosphate + NAD+ <=> D-Glucono-1,5-lactone 6-phosphate + NADH + H+ (R10907, EC 1.1.1.363). Catalysed by glucose-6-phosphate 1-dehydrogenase: zwf.
* alpha-D-Glucose 6-phosphate <=> beta-D-Fructose 6-phosphate (R02740, EC 5.3.1.9). Catalysed by glucose-6-phosphate isomerase: pgi.
* alpha-D-Glucose 6-phosphate <=> D-Fructose 6-phosphate (R13199, EC 5.3.1.9). Catalysed by glucose-6-phosphate isomerase: pgi.
* D-Glucose 1-phosphate <=> D-Glucose 6-phosphate (R08639, EC 5.4.2.2). Catalysed by phosphoglucomutase: pgm.
* D-Glucose 6-phosphate <=> D-Glucose. ATP + D-Glucose <=> ADP + D-Glucose 6-phosphate (R00299, EC 2.7.1.2). Catalysed by glucokinase: glk (LXH19_07120).
* D-Gluconic acid <=> 6-Phospho-D-gluconate. ATP + D-Gluconic acid <=> ADP + 6-Phospho-D-gluconate (R01737, EC 2.7.1.12). Catalysed by gluconokinase: gntK (LXH19_01590), idnK (LXH19_19425).
* D-Glucose <=> D-Glucono-1,5-lactone. D-Glucose + Ubiquinone <=> D-Glucono-1,5-lactone + Ubiquinol (R06620, EC 1.1.5.2). Catalysed by quinoprotein glucose dehydrogenase: gcd (LXH19_18160).
* D-Glucose 6-phosphate <=> D-Fructose 6-phosphate (R00771, EC 5.3.1.9). Catalysed by glucose-6-phosphate isomerase: pgi.
* 1D-myo-Inositol 3-phosphate <=> myo-Inositol. 1D-myo-Inositol 3-phosphate + H2O <=> myo-Inositol + Orthophosphate (R01187, EC 3.1.3.25). Catalysed by myo-inositol-1(or 4)-monophosphatase: suhB (LXH19_06145).
* Starch <=> D-Glucose 1-phosphate. Starch + Orthophosphate <=> Amylose + D-Glucose 1-phosphate (R02111, EC 2.4.1.1). Catalysed by glycogen phosphorylase: glgP (LXH19_01635), malP (LXH19_01685); 4-alpha-glucanotransferase: malQ (LXH19_01690).
* Starch <=> Maltose + Dextrin. Starch <=> Dextrin + Maltose (R02112, EC 3.2.1.1). Catalysed by alpha-amylase: malS (LXH19_00780), amyA (LXH19_09310).
* Maltodextrin <=> Maltose. Maltodextrin + H2O <=> Maltose (R11262, EC 3.2.1.1). Catalysed by alpha-amylase: malS, amyA.
* alpha,alpha-Trehalose <=> D-Glucose. alpha,alpha-Trehalose + H2O <=> 2 D-Glucose (R00010, EC 3.2.1.28). Catalysed by alpha,alpha-trehalase: treA (LXH19_12760).
* L-Homoserine <=> O-Succinyl-L-homoserine. Succinyl-CoA + L-Homoserine <=> CoA + O-Succinyl-L-homoserine (R01777, EC 2.3.1.46). Catalysed by homoserine O-succinyltransferase/O-acetyltransferase: metA (LXH19_20785).
* O-Succinyl-L-homoserine <=> Succinate + L-Cystathionine. O-Succinyl-L-homoserine + L-Cysteine <=> L-Cystathionine + Succinate (R03260, EC 2.5.1.48). Catalysed by cystathionine gamma-synthase: metB (LXH19_21165).
* Succinate <=> Succinyl-CoA. ATP + Succinate + CoA <=> ADP + Orthophosphate + Succinyl-CoA (R00405, EC 6.2.1.5). Catalysed by succinyl-CoA synthetase alpha subunit: sucD (LXH19_15300); succinyl-CoA synthetase beta subunit: sucC (LXH19_15305).
* Succinate <=> Fumarate. Quinone + Succinate <=> Hydroquinone + Fumarate (R02164, EC 1.3.5.1). Catalysed by succinate dehydrogenase flavoprotein subunit: sdhA (LXH19_15325); succinate dehydrogenase iron-sulfur subunit: sdhB (LXH19_15320); succinate dehydrogenase cytochrome b subunit: sdhC (LXH19_15335); succinate dehydrogenase membrane anchor subunit: sdhD (LXH19_15330); succinate dehydrogenase flavoprotein subunit: frdA (LXH19_20025); succinate dehydrogenase iron-sulfur subunit: frdB (LXH19_20030); succinate dehydrogenase subunit C: frdC (LXH19_20035); succinate dehydrogenase subunit D: frdD (LXH19_20040).
* L-Threonine <=> Glycine. L-Threonine <=> Glycine + Acetaldehyde (R00751, EC 4.1.2.48). Catalysed by threonine aldolase: ltaE (LXH19_14270).
* L-Threonine <=> 2-Oxobutanoate. L-Threonine <=> 2-Oxobutanoate + Ammonia (R00996, EC 4.3.1.19). Catalysed by threonine dehydratase: tdcB, ilvA.
* Fe-coproporphyrin III <=> Coproporphyrin III. Fe-coproporphyrin III + 2 H+ <=> Coproporphyrin III + Fe2+ (R11329, EC 4.99.1.9). Catalysed by protoporphyrin/coproporphyrin ferrochelatase: hemH.
* Aminofructose 6-phosphate <=> Iminoerythrose 4-phosphate. Aminofructose 6-phosphate + D-Ribose 5-phosphate <=> Iminoerythrose 4-phosphate + Sedoheptulose 7-phosphate (R06590, EC 2.2.1.1). Catalysed by transketolase: tkt.
* Cadaverine <=> 5-Aminopentanal. Cadaverine + H2O + Oxygen <=> 5-Aminopentanal + Ammonia + Hydrogen peroxide (R06740, EC 1.4.3.21). Catalysed by primary-amine oxidase: tynA.
* AMP <=> ADP. ATP + AMP <=> 2 ADP (R00127, EC 2.7.4.3). Catalysed by adenylate kinase: adk (LXH19_16355).
* IMP <=> 1-(5'-Phosphoribosyl)-5-formamido-4-imidazolecarboxamide. IMP + H2O <=> 1-(5'-Phosphoribosyl)-5-formamido-4-imidazolecarboxamide (R01127, EC 3.5.4.10). Catalysed by phosphoribosylaminoimidazolecarboxamide formyltransferase / IMP cyclohydrolase: purH (LXH19_20815).
* IMP <=> Xanthosine 5'-phosphate. IMP + NAD+ + H2O <=> Xanthosine 5'-phosphate + NADH + H+ (R01130, EC 1.1.1.205). Catalysed by IMP dehydrogenase: guaB (LXH19_06310).
* Xanthosine 5'-phosphate <=> Xanthine. Xanthosine 5'-phosphate + Diphosphate <=> Xanthine + 5-Phospho-alpha-D-ribose 1-diphosphate (R02142, EC 2.4.2.22, 2.4.2.8). Catalysed by hypoxanthine phosphoribosyltransferase: hpt (LXH19_18155); xanthine phosphoribosyltransferase: gpt (LXH19_17470).
* Xanthosine 5'-phosphate <=> Xanthosine. Xanthosine 5'-phosphate + H2O <=> Xanthosine + Orthophosphate (R02719, EC 3.1.3.5). Catalysed by 5'-nucleotidase: nagD (LXH19_15535); 5'/3'-nucleotidase: surE (LXH19_05170); 5'-nucleotidase / UDP-sugar diphosphatase: ushA (LXH19_16325).
* Xanthosine <=> Xanthine. Xanthosine + Orthophosphate <=> Xanthine + alpha-D-Ribose 1-phosphate (R02297, EC 2.4.2.1). Catalysed by purine-nucleoside phosphorylase: deoD (LXH19_18940); purine/pyrimidine-nucleoside phosphorylase: ppnP (LXH19_16780).
* L-Asparagine <=> L-Aspartate. ATP + L-Aspartate + Ammonia <=> AMP + Diphosphate + L-Asparagine (R00483, EC 6.3.1.1). Catalysed by aspartate--ammonia ligase: asnA (LXH19_22155).
* L-Asparagine <=> L-Aspartate. L-Asparagine + H2O <=> L-Aspartate + Ammonia (R00485, EC 3.5.1.1). Catalysed by L-asparaginase: ansB (LXH19_04040), ansA (LXH19_10130); L-asparaginase / beta-aspartyl-peptidase: iaaA (LXH19_14720).
* Sulfate <=> Adenylyl sulfate. ATP + Sulfate <=> Diphosphate + Adenylyl sulfate (R00529, EC 2.7.7.4). Catalysed by sulfate adenylyltransferase subunit 1: cysN (LXH19_05135); sulfate adenylyltransferase subunit 2: cysD (LXH19_05130).
* L-Asparagine <=> L-Aspartate. ATP + L-Aspartate + L-Glutamine + H2O <=> AMP + Diphosphate + L-Asparagine + L-Glutamate (R00578, EC 6.3.5.4). Catalysed by asparagine synthase (glutamine-hydrolysing): asnB (LXH19_15540).
* N-Acetylornithine <=> L-Ornithine. N-Acetylornithine + H2O <=> Acetate + L-Ornithine (R00669, EC 3.5.1.16). Catalysed by acetylornithine deacetylase: argE (LXH19_21070).
* Ethanol <=> Acetaldehyde. Ethanol + NADP+ <=> Acetaldehyde + NADPH + H+ (R00746, EC 1.1.1.2). Catalysed by alcohol/geraniol dehydrogenase (NADP+): ahr (LXH19_19420); alcohol dehydrogenase (NADP+): yahK (LXH19_17075).
* Ethanol <=> Acetaldehyde. Ethanol + NAD+ <=> Acetaldehyde + NADH + H+ (R00754, EC 1.1.1.1). Catalysed by S-(hydroxymethyl)glutathione dehydrogenase / alcohol dehydrogenase: frmA (LXH19_16925); alcohol dehydrogenase: eutG (LXH19_06850); acetaldehyde dehydrogenase / alcohol dehydrogenase: adhE (LXH19_12535); alcohol dehydrogenase, propanol-preferring: adhP (LXH19_11495).
* 5-Phosphoribosylamine <=> 5-Phospho-alpha-D-ribose 1-diphosphate. 5-Phosphoribosylamine + Diphosphate + L-Glutamate <=> L-Glutamine + 5-Phospho-alpha-D-ribose 1-diphosphate + H2O (R01072, EC 2.4.2.14). Catalysed by amidophosphoribosyltransferase: purF (LXH19_07515).
* L-Leucine <=> 4-Methyl-2-oxopentanoate. L-Leucine + 2-Oxoglutarate <=> 4-Methyl-2-oxopentanoate + L-Glutamate (R01090, EC 2.6.1.42). Catalysed by branched-chain amino acid aminotransferase: ilvE.
* Phenyllactate <=> Phenylpyruvate. Phenyllactate + NAD+ <=> Phenylpyruvate + NADH + H+ (R01370, EC 1.1.1.237). Catalysed by hydroxycarboxylate dehydrogenase B: hcxB (LXH19_14865).
* Phenyllactate <=> Phenylpyruvate. Phenyllactate + NADP+ <=> Phenylpyruvate + NADPH + H+ (R01371, EC 1.1.1.237). Catalysed by hydroxycarboxylate dehydrogenase B: hcxB.
* alpha-D-Glucose <=> beta-D-Glucose (R01602, EC 5.1.3.3). Catalysed by aldose 1-epimerase: galM (LXH19_15110).
* beta-D-Glucose <=> beta-D-Glucose 6-phosphate. ATP + beta-D-Glucose <=> ADP + beta-D-Glucose 6-phosphate (R01600, EC 2.7.1.2). Catalysed by glucokinase: glk.
* Apo-[acyl-carrier protein] <=> Acyl-carrier protein. CoA + Apo-[acyl-carrier protein] <=> Adenosine 3',5'-bisphosphate + Acyl-carrier protein (R01625, EC 2.7.8.7). Catalysed by holo-[acyl-carrier protein] synthase: acpS (LXH19_05990); enterobactin synthetase component D / holo-[acyl-carrier protein] synthase: entD.
* alpha-D-Glucose <=> alpha-D-Glucose 6-phosphate. ATP + alpha-D-Glucose <=> ADP + alpha-D-Glucose 6-phosphate (R01786, EC 2.7.1.2). Catalysed by glucokinase: glk.
* (S)-3-Hydroxybutanoyl-CoA <=> Acetoacetyl-CoA. (S)-3-Hydroxybutanoyl-CoA + NAD+ <=> Acetoacetyl-CoA + NADH + H+ (R01975, EC 1.1.1.35). Catalysed by 3-hydroxyacyl-CoA dehydrogenase / enoyl-CoA hydratase / 3-hydroxybutyryl-CoA epimerase: fadJ (LXH19_07375); 3-hydroxyacyl-CoA dehydrogenase / enoyl-CoA hydratase / 3-hydroxybutyryl-CoA epimerase / enoyl-CoA isomerase: fadB (LXH19_21645).
* N-Acetylornithine <=> N-Acetyl-L-glutamate 5-semialdehyde. N-Acetylornithine + 2-Oxoglutarate <=> N-Acetyl-L-glutamate 5-semialdehyde + L-Glutamate (R02283, EC 2.6.1.11). Catalysed by acetylornithine/N-succinyldiaminopimelate aminotransferase: argD (LXH19_01950).
* Bilirubin beta-diglucuronide <=> D-Urobilinogen. Bilirubin beta-diglucuronide + 2 H2O + 3 Reduced acceptor <=> D-Urobilinogen + 2 D-Glucuronate + 3 Acceptor (R04979, EC 3.2.1.31). Catalysed by beta-glucuronidase: uidA (LXH19_10895).
* Prunasin <=> Mandelonitrile. Prunasin + H2O <=> Mandelonitrile + D-Glucose (R02558, EC 3.2.1.21). Catalysed by beta-glucosidase: bglX.
* Prunasin <=> Amygdalin. Prunasin + D-Glucose <=> Amygdalin + H2O (R02985, EC 3.2.1.21). Catalysed by beta-glucosidase: bglX.
* (S)-3-Hydroxybutanoyl-CoA <=> Crotonoyl-CoA. (S)-3-Hydroxybutanoyl-CoA <=> Crotonoyl-CoA + H2O (R03026, EC 4.2.1.17). Catalysed by 3-hydroxyacyl-CoA dehydrogenase / enoyl-CoA hydratase / 3-hydroxybutyryl-CoA epimerase: fadJ; 3-hydroxyacyl-CoA dehydrogenase / enoyl-CoA hydratase / 3-hydroxybutyryl-CoA epimerase / enoyl-CoA isomerase: fadB.
* (R)-3-(4-Hydroxyphenyl)lactate <=> 3-(4-Hydroxyphenyl)pyruvate. (R)-3-(4-Hydroxyphenyl)lactate + NAD+ <=> 3-(4-Hydroxyphenyl)pyruvate + NADH + H+ (R03337, EC 1.1.1.237). Catalysed by hydroxycarboxylate dehydrogenase B: hcxB.
* (R)-3-(4-Hydroxyphenyl)lactate <=> 3-(4-Hydroxyphenyl)pyruvate. (R)-3-(4-Hydroxyphenyl)lactate + NADP+ <=> 3-(4-Hydroxyphenyl)pyruvate + NADPH + H+ (R03339, EC 1.1.1.237). Catalysed by hydroxycarboxylate dehydrogenase B: hcxB.
* 5-Phosphoribosylamine <=> 5'-Phosphoribosylglycinamide. ATP + 5-Phosphoribosylamine + Glycine <=> ADP + Orthophosphate + 5'-Phosphoribosylglycinamide (R04144, EC 6.3.4.13). Catalysed by phosphoribosylamine---glycine ligase: purD (LXH19_20820).
* 5'-Phosphoribosylglycinamide <=> 5'-Phosphoribosyl-N-formylglycinamide. 10-Formyltetrahydrofolate + 5'-Phosphoribosylglycinamide <=> Tetrahydrofolate + 5'-Phosphoribosyl-N-formylglycinamide (R04325, EC 2.1.2.2). Catalysed by phosphoribosylglycinamide formyltransferase 1: purN (LXH19_06605).
* 5'-Phosphoribosyl-N-formylglycinamide <=> 2-(Formamido)-N1-(5'-phosphoribosyl)acetamidine. ATP + 5'-Phosphoribosyl-N-formylglycinamide + L-Glutamine + H2O <=> ADP + Orthophosphate + 2-(Formamido)-N1-(5'-phosphoribosyl)acetamidine + L-Glutamate (R04463, EC 6.3.5.3). Catalysed by phosphoribosylformylglycinamidine synthase: purL (LXH19_06025).
* 2-(Formamido)-N1-(5'-phosphoribosyl)acetamidine <=> Aminoimidazole ribotide. ATP + 2-(Formamido)-N1-(5'-phosphoribosyl)acetamidine <=> ADP + Orthophosphate + Aminoimidazole ribotide (R04208, EC 6.3.3.1). Catalysed by phosphoribosylformylglycinamidine cyclo-ligase: purM (LXH19_06610).
* Aminoimidazole ribotide <=> 5-Carboxyamino-1-(5-phospho-D-ribosyl)imidazole. ATP + Aminoimidazole ribotide + HCO3- <=> ADP + Orthophosphate + 5-Carboxyamino-1-(5-phospho-D-ribosyl)imidazole (R07404, EC 6.3.4.18). Catalysed by 5-(carboxyamino)imidazole ribonucleotide synthase: purK (LXH19_16100).
* 5-Carboxyamino-1-(5-phospho-D-ribosyl)imidazole <=> 1-(5-Phospho-D-ribosyl)-5-amino-4-imidazolecarboxylate (R07405, EC 5.4.99.18). Catalysed by 5-(carboxyamino)imidazole ribonucleotide mutase: purE (LXH19_16095).
* 1-(5-Phospho-D-ribosyl)-5-amino-4-imidazolecarboxylate <=> 1-(5'-Phosphoribosyl)-5-amino-4-(N-succinocarboxamide)-imidazole. ATP + 1-(5-Phospho-D-ribosyl)-5-amino-4-imidazolecarboxylate + L-Aspartate <=> ADP + Orthophosphate + 1-(5'-Phosphoribosyl)-5-amino-4-(N-succinocarboxamide)-imidazole (R04591, EC 6.3.2.6). Catalysed by phosphoribosylaminoimidazole-succinocarboxamide synthase: purC (LXH19_06725).
* 1-(5'-Phosphoribosyl)-5-amino-4-(N-succinocarboxamide)-imidazole <=> 1-(5'-Phosphoribosyl)-5-amino-4-imidazolecarboxamide. 1-(5'-Phosphoribosyl)-5-amino-4-(N-succinocarboxamide)-imidazole <=> Fumarate + 1-(5'-Phosphoribosyl)-5-amino-4-imidazolecarboxamide (R04559, EC 4.3.2.2). Catalysed by adenylosuccinate lyase: purB (LXH19_13035).
* 1-(5'-Phosphoribosyl)-5-amino-4-imidazolecarboxamide <=> 1-(5'-Phosphoribosyl)-5-formamido-4-imidazolecarboxamide. 10-Formyltetrahydrofolate + 1-(5'-Phosphoribosyl)-5-amino-4-imidazolecarboxamide <=> Tetrahydrofolate + 1-(5'-Phosphoribosyl)-5-formamido-4-imidazolecarboxamide (R04560, EC 2.1.2.3). Catalysed by phosphoribosylaminoimidazolecarboxamide formyltransferase / IMP cyclohydrolase: purH.
* (2S,3S)-3-Hydroxy-2-methylbutanoyl-CoA <=> 2-Methylacetoacetyl-CoA. (2S,3S)-3-Hydroxy-2-methylbutanoyl-CoA + NAD+ <=> 2-Methylacetoacetyl-CoA + NADH + H+ (R04203, EC 1.1.1.35). Catalysed by 3-hydroxyacyl-CoA dehydrogenase / enoyl-CoA hydratase / 3-hydroxybutyryl-CoA epimerase: fadJ; 3-hydroxyacyl-CoA dehydrogenase / enoyl-CoA hydratase / 3-hydroxybutyryl-CoA epimerase / enoyl-CoA isomerase: fadB.
* (2S,3S)-3-Hydroxy-2-methylbutanoyl-CoA <=> 2-Methylbut-2-enoyl-CoA. (2S,3S)-3-Hydroxy-2-methylbutanoyl-CoA <=> 2-Methylbut-2-enoyl-CoA + H2O (R04204, EC 4.2.1.17). Catalysed by 3-hydroxyacyl-CoA dehydrogenase / enoyl-CoA hydratase / 3-hydroxybutyryl-CoA epimerase: fadJ; 3-hydroxyacyl-CoA dehydrogenase / enoyl-CoA hydratase / 3-hydroxybutyryl-CoA epimerase / enoyl-CoA isomerase: fadB.
* 2-Octaprenyl-6-methoxy-1,4-benzoquinone <=> 2-Octaprenyl-3-methyl-6-methoxy-1,4-benzoquinone. 2-Octaprenyl-6-methoxy-1,4-benzoquinone + S-Adenosyl-L-methionine <=> 2-Octaprenyl-3-methyl-6-methoxy-1,4-benzoquinone + S-Adenosyl-L-homocysteine (R04990). Catalysed by demethylmenaquinone methyltransferase / 2-methoxy-6-polyprenyl-1,4-benzoquinol methylase: ubiE.
* UDP-glucose <=> D-Glucose 1-phosphate. UTP + D-Glucose 1-phosphate <=> Diphosphate + UDP-glucose (R00289, EC 2.7.7.9). Catalysed by UTP--glucose-1-phosphate uridylyltransferase: galF (LXH19_08840), galU (LXH19_12550).
* Sucrose <=> D-Fructose. Sucrose + H2O <=> D-Fructose + D-Glucose (R00801, EC 3.2.1.20, 3.2.1.26). Catalysed by alpha-glucosidase: malZ (LXH19_16720); beta-fructofuranosidase: cscA (LXH19_07250).
* alpha,alpha'-Trehalose 6-phosphate <=> alpha,alpha-Trehalose. alpha,alpha'-Trehalose 6-phosphate + H2O <=> alpha,alpha-Trehalose + Orthophosphate (R02778, EC 3.1.3.12). Catalysed by trehalose 6-phosphate phosphatase: otsB (LXH19_09465).
* Enzyme N6-(dihydrolipoyl)lysine + NAD+ <=> Enzyme N6-(lipoyl)lysine + NADH + H+ (R07618, EC 1.8.1.4). Catalysed by dihydrolipoyl dehydrogenase: lpdA.
* Sinigrin-6-phosphate + H2O <=> Allyl isothiocyanate + Sulfate + D-Glucose 6-phosphate (R13792, EC 3.2.1.86). Catalysed by 6-phospho-beta-glucosidase: bglA (LXH19_04335), ascB (LXH19_05340).

Other genes on the map
* glpE (LXH19_01650): thiosulfate sulfurtransferase [K02439; EC 2.8.1.1]
* plsX (LXH19_13240): phosphate acyltransferase [K03621; EC 2.3.1.274]

Modules complete in this genome
* Valine/isoleucine biosynthesis, pyruvate => valine / 2-oxobutanoate => isoleucine (M00019)
* Cysteine biosynthesis, serine => cysteine (M00021)
* Shikimate pathway, phosphoenolpyruvate + erythrose-4P => chorismate (M00022)
* Tryptophan biosynthesis, chorismate => tryptophan (M00023)
* Phenylalanine biosynthesis, chorismate => phenylpyruvate => phenylalanine (M00024)
* Riboflavin biosynthesis, plants and bacteria, GTP => riboflavin/FMN/FAD (M00125)
* C10-C20 isoprenoid biosynthesis, bacteria (M00364)
* Histidine biosynthesis, PRPP => histidine (M00026)
* Glyoxylate cycle (M00012)
* Menaquinone biosynthesis, chorismate (+ polyprenyl-PP) => menaquinol (M00116)
* Ubiquinone biosynthesis, prokaryotes, chorismate (+ polyprenyl-PP) => ubiquinol (M00117)
* Pantothenate biosynthesis, valine/L-aspartate => pantothenate (M00119)
* Threonine biosynthesis, aspartate => homoserine => threonine (M00018)
* Heme biosynthesis, plants and bacteria, glutamate => heme (M00121)
* C5 isoprenoid biosynthesis, non-mevalonate pathway (M00096)
* Leucine biosynthesis, 2-oxoisovalerate => 2-oxoisocaproate (M00432)
* Siroheme biosynthesis, glutamyl-tRNA => siroheme (M00846)
* dTDP-L-Rha biosynthesis, Glc-1P => dTDP-L-Rha (M00793)
